One subsystem of SRR9219909.asm1 (Gibbons-Lab/2021_microbiome_course_data), a genome-scale metabolic model of an organism or community that the file does not name: 98 reactions and 67 genes.
The model file names no subsystems; reactions are grouped by the subsystem or pathway that their identifiers have in BiGG, VMH, KEGG or MetaCyc, so a group may be only a fragment of its pathway.

reaction | equation | compartment | EC | gene rule | PMID
4-amino-4-deoxychorismate synthase | Chorismate + L-Glutamine → 4-amino-4-deoxychorismate + L-Glutamate | cytosol | 2.6.1.85 | k141_175_40 or k141_247_461 or (k141_175_40 and k141_247_461) | -
4-aminobenzoate synthase | 4-amino-4-deoxychorismate → 4-Aminobenzoate + H+ + Pyruvate | cytosol | 4.1.3.38 | k141_175_40 or k141_247_267 | -
Dihydropteroate synthase | 4-Aminobenzoate + 6-hydroxymethyl-dihydropterin pyrophosphate → Dihydropteroate + Diphosphate | cytosol | 2.5.1.15 | k141_134_26 | -
Dihydrofolate synthase | ATP + Dihydropteroate + L-Glutamate → ADP + 7,8-Dihydrofolate + H+ + Phosphate | cytosol | 6.3.2.12, 6.3.2.17 | k141_139_114 | -
Dihydrofolate reductase | 7,8-Dihydrofolate + H+ + NADPH ⇌ NADP+ + 5,6,7,8-Tetrahydrofolate | cytosol | 1.5.1.3 | k141_134_26 or k141_134_49 or k141_134_50 | -
1-deoxy-D-xylulose 5-phosphate synthase | Glyceraldehyde 3-phosphate + H+ + Pyruvate → CO2 + 1-deoxy-D-xylulose 5-phosphate | cytosol | 2.2.1.7 | k141_247_49 | -
1-deoxy-D-xylulose reductoisomerase | 1-deoxy-D-xylulose 5-phosphate + H+ + NADPH → 2-C-methyl-D-erythritol 4-phosphate + NADP+ | cytosol | 1.1.1.267 | k141_139_196 | -
2-C-methyl-D-erythritol 4-phosphate cytidylyltransferase | 2-C-methyl-D-erythritol 4-phosphate + CTP + H+ → 4-(cytidine 5'-diphospho)-2-C-methyl-D-erythritol + Diphosphate | cytosol | 2.7.7.60 | k141_134_179 | -
4-(cytidine 5'-diphospho)-2-C-methyl-D-erythritol kinase | 4-(cytidine 5'-diphospho)-2-C-methyl-D-erythritol + ATP → 2-phospho-4-(cytidine 5'-diphospho)-2-C-methyl-D-erythritol + ADP + H+ | cytosol | 2.7.1.148 | k141_172_6 | -
2-C-methyl-D-erythritol 2,4-cyclodiphosphate synthase | 2-phospho-4-(cytidine 5'-diphospho)-2-C-methyl-D-erythritol → 2-C-methyl-D-erythritol 2,4-cyclodiphosphate + CMP | cytosol | 4.6.1.12 | k141_247_229 | -
2C-methyl-D-erythritol 2,4 cyclodiphosphate dehydratase | 2-C-methyl-D-erythritol 2,4-cyclodiphosphate + NADH → 1-hydroxy-2-methyl-2-(E)-butenyl 4-diphosphate + H2O + NAD+ | cytosol | - | k141_139_195 | -
1-hydroxy-2-methyl-2-(E)-butenyl 4-diphosphate reductase (dmpp) | 1-hydroxy-2-methyl-2-(E)-butenyl 4-diphosphate + H+ + NADH → Dimethylallyl diphosphate + H2O + NAD+ | cytosol | 1.17.1.2 | k141_139_108 or k141_247_234 | -
Dimethylallyltranstransferase | Dimethylallyl diphosphate + Isopentenyl diphosphate → Geranyl diphosphate + Diphosphate | cytosol | 2.5.1.1 | k141_139_49 | -
Geranyltranstransferase | Geranyl diphosphate + Isopentenyl diphosphate → Farnesyl diphosphate + Diphosphate | cytosol | 2.5.1.10 | k141_139_192 or k141_139_49 | -
Octaprenyl pyrophosphate synthase | Farnesyl diphosphate + 5 Isopentenyl diphosphate → All-trans-Octaprenyl diphosphate + 5 Diphosphate | cytosol | 2.5.1.90 | k141_139_49 | -
1,4-dihydroxy-2-naphthoate octaprenyltransferase | 1,4-Dihydroxy-2-naphthoate + All-trans-Octaprenyl diphosphate → 2-Demethylmenaquinone 8 + CO2 + H+ + Diphosphate | cytosol | - | k141_134_61 | -
S-adenosylmethione:2-demethylmenaquinone methyltransferase | 2-Demethylmenaquinone 8 + S-Adenosyl-L-methionine → S-Adenosyl-L-homocysteine + H+ + Menaquinone 8 | cytosol | - | - | -
1,4-dihydroxy-2-naphthoate octaprenyltransferase | 1,4-Dihydroxy-2-naphthoate + H+ + All-trans-Octaprenyl diphosphate → 2-Demethylmenaquinol 8 + CO2 + Diphosphate | cytosol | 2.5.1.74 | k141_134_61 | -
Hydroxybenzoate octaprenyltransferase | 4-Hydroxybenzoate + All-trans-Octaprenyl diphosphate → 3-Octaprenyl-4-hydroxybenzoate + Diphosphate | cytosol | 2.5.1.39 | - | -
Octaprenyl-hydroxybenzoate decarboxylase | 3-Octaprenyl-4-hydroxybenzoate + H+ → 2-Octaprenylphenol + CO2 | cytosol | 4.1.1.98 | - | -
2-Octaprenylphenol hydroxylase | 2-Octaprenylphenol + 0.5 O2 → 2-Octaprenyl-6-hydroxyphenol | cytosol | - | k141_134_342 | -
Undecaprenyl diphosphate synthase | Farnesyl diphosphate + 8 Isopentenyl diphosphate + H+ → 8 Diphosphate + Undecaprenyl diphosphate | cytosol | 2.5.1.31 | k141_139_192 or (k141_139_192 and k141_139_49) | -
1-hydroxy-2-methyl-2-(E)-butenyl 4-diphosphate reductase (ipdp) | 1-hydroxy-2-methyl-2-(E)-butenyl 4-diphosphate + H+ + NADH → H2O + Isopentenyl diphosphate + NAD+ | cytosol | 1.17.1.2 | k141_139_108 or k141_247_234 | -
Thiazole phosphate synthesis | ATP + L-Cysteine + 1-deoxy-D-xylulose 5-phosphate + L-Tyrosine → 4-Hydroxy-benzyl alcohol + 4-Methyl-5-(2-phosphoethyl)-thiazole + L-Alanine + AMP + CO2 + H2O + H+ + Diphosphate | cytosol | - | k141_134_376 or k141_134_377 or k141_247_278 or (k141_134_376 and k141_247_278) or (k141_134_375 and k141_134_377 and k141_247_278) | -
Thiamine-phosphate diphosphorylase | 2-Methyl-4-amino-5-hydroxymethylpyrimidine diphosphate + 4-Methyl-5-(2-phosphoethyl)-thiazole + H+ → Diphosphate + Thiamin monophosphate | cytosol | 2.5.1.3 | k141_139_184 or k141_247_338 | -
Thiamine-phosphate kinase | ATP + Thiamin monophosphate → ADP + Thiamine diphosphate | cytosol | 2.7.4.16 | - | -
Thiamin pyrophosphatase | H2O + Thiamine diphosphate → H+ + Phosphate + Thiamin monophosphate | cytosol | 3.6.1.-, 3.6.1.15 | k141_134_221 | -
Alanine transaminase | L-Alanine + Pyridoxal 5'-phosphate → Pyridoxamine 5'-phosphate + Pyruvate | cytosol | - | k141_247_478 | -
Hypothetical enyme | H2O + Pyridoxamine 5'-phosphate → Phosphate + Pyridoxamine | cytosol | 3.1.3.74 | - | -
Pyridoxamine kinase | ATP + Pyridoxamine → ADP + H+ + Pyridoxamine 5'-phosphate | cytosol | 2.7.1.35 | k141_247_154 | -
Glutamyl-tRNA synthetase | ATP + L-Glutamate + TRNA (Glu) → AMP + L-Glutamyl-tRNA(Glu) + Diphosphate | cytosol | 6.1.1.17, 6.1.1.24 | k141_134_271 | -
Glutamyl-tRNA reductase | L-Glutamyl-tRNA(Glu) + H+ + NADPH → L-Glutamate 1-semialdehyde + NADP+ + TRNA (Glu) | cytosol | 1.2.1.70 | - | -
GSEALD | L-Glutamate 1-semialdehyde + H2O + NADP+ → L-Glutamate + 2 H+ + NADPH | cytosol | - | - | -
Pyridoxal 5-phosphate synthase | Glyceraldehyde 3-phosphate + L-Glutamine + D-Ribulose 5-phosphate ⇌ L-Glutamate + 3 H2O + H+ + Phosphate + Pyridoxal 5'-phosphate | cytosol | 4.3.3.6 | k141_78_100 or (k141_78_100 and k141_78_101) | -
D-alanine transaminase | D-Alanine + Pyridoxal 5'-phosphate → Pyridoxamine 5'-phosphate + Pyruvate | cytosol | - | k141_247_478 | -
4-amino-2-methyl-5-phosphomethylpyrimidine synthetase | 5-amino-1-(5-phospho-D-ribosyl)imidazole + H2O + NAD+ → 4-Amino-2-methyl-5-phosphomethylpyrimidine + 2 Formate + 3 H+ + NADH | cytosol | - | k141_247_338 | -
Phosphomethylpyrimidine kinase | 4-Amino-2-methyl-5-phosphomethylpyrimidine + ATP → 2-Methyl-4-amino-5-hydroxymethylpyrimidine diphosphate + ADP | cytosol | 2.7.4.7 | k141_139_184 or k141_247_154 | -
5-amino-6-(5-phosphoribosylamino)uracil reductase | 5-Amino-6-(5'-phosphoribosylamino)uracil + H+ + NADPH → 5-Amino-6-(5'-phosphoribitylamino)uracil + NADP+ | cytosol | 1.1.1.193 | k141_134_19 | -
Pyrimidine phosphatase | 5-Amino-6-(5'-phosphoribitylamino)uracil + H2O → 4-(1-D-Ribitylamino)-5-aminouracil + Phosphate | cytosol | 3.1.3.-, 3.1.3.104 | k141_139_21 | -
Riboflavin synthase | 4-(1-D-Ribitylamino)-5-aminouracil + 3,4-dihydroxy-2-butanone 4-phosphate → 6,7-Dimethyl-8-(1-D-ribityl)lumazine + 2 H2O + Phosphate | cytosol | 2.5.1.78, 2.5.1.9 | - | -
Riboflavin synthase | 2 6,7-Dimethyl-8-(1-D-ribityl)lumazine → 4-(1-D-Ribitylamino)-5-aminouracil + Riboflavin C17H20N4O6 | cytosol | 2.5.1.9 | - | -
Riboflavin kinase | ATP + Riboflavin C17H20N4O6 → ADP + FMN C17H19N4O9P + H+ | cytosol | 2.7.1.26 | k141_134_87 | -
FMN adenylyltransferase | ATP + FMN C17H19N4O9P + H+ → FAD + Diphosphate | cytosol | 2.7.7.2 | k141_134_87 | -
FMN reductase | FMN C17H19N4O9P + H+ + NADH → Reduced FMN + NAD+ | cytosol | 1.5.1.-, 1.5.1.36, 1.5.1.39, 1.5.1.41, 1.5.1.42 | - | -
3,4-Dihydroxy-2-butanone-4-phosphate synthase | D-Ribulose 5-phosphate → 3,4-dihydroxy-2-butanone 4-phosphate + Formate | cytosol | 4.1.99.12 | - | -
Erythrose 4-phosphate dehydrogenase | D-Erythrose 4-phosphate + H2O + NAD+ ⇌ 4-Phospho-D-erythronate + 2 H+ + NADH | cytosol | 1.2.1.72 | k141_139_106 | -
Erythronate 4-phosphate (4per) dehydrogenase | 4-Phospho-D-erythronate + NAD+ ⇌ H+ + NADH + 2-Oxo-3-hydroxy-4-phosphobutanoate | cytosol | 1.1.1.290 | k141_134_135 or k141_139_138 | -
R01195 | Reduced ferredoxin + H+ + NADP+ → Oxidized ferredoxin + NADPH | cytosol | - | k141_175_23 | -
GDP diphosphokinase | ATP + GDP → AMP + H+ + Guanosine 3',5'-bis(diphosphate) | cytosol | 2.7.6.5 | k141_139_35 or k141_139_65 | -
Guanosine-3',5'-bis(diphosphate) 3'-diphosphatase | H2O + Guanosine 3',5'-bis(diphosphate) → GDP + Diphosphate | cytosol | 3.1.7.2 | k141_139_35 or k141_139_65 | -
Glutathione oxidoreductase | Oxidized glutathione + H+ + NADPH ⇌ 2 Reduced glutathione + NADP+ | cytosol | 1.8.1.7 | - | -
Glutathione hydralase (periplasmic) | Reduced glutathione + H2O → Cys Gly + L-Glutamate | periplasm | 3.4.19.13 | - | -
GTP cyclohydrolase I | GTP + H2O → 2-Amino-4-hydroxy-6-(erythro-1,2,3-trihydroxypropyl)dihydropteridine triphosphate + Formate + H+ | cytosol | 3.5.4.16 | k141_134_27 | -
Dihydroneopterin triphosphate pyrophosphatase | 2-Amino-4-hydroxy-6-(erythro-1,2,3-trihydroxypropyl)dihydropteridine triphosphate + H2O → Dihydroneopterin monophosphate + H+ + Diphosphate | cytosol | 3.6.1.67 | k141_121_22 or k141_247_19 or k141_44_3 | -
Dihydroneopterin monophosphate dephosphorylase | Dihydroneopterin monophosphate + H2O → Dihydroneopterin + Phosphate | cytosol | 3.6.1.- | k141_121_22 or k141_177_9 or k141_247_19 or k141_44_3 | -
Dihydroneopterin aldolase reversible | Dihydroneopterin ⇌ 6-hydroxymethyl dihydropterin + Glycolaldehyde | cytosol | 4.1.2.25 | k141_134_25 | -
6-hydroxymethyl-dihydropterin pyrophosphokinase | 6-hydroxymethyl dihydropterin + ATP → 6-hydroxymethyl-dihydropterin pyrophosphate + AMP + H+ | cytosol | 2.7.6.3 | k141_134_25 or k141_134_26 | -
GTP diphosphokinase | ATP + GTP → AMP + Guanosine 3'-diphosphate 5'-triphosphate + H+ | cytosol | 2.7.6.5 | k141_139_35 or k141_139_65 | -
Guanosine 3'-diphosphate 5'-triphosphate 3'-diphosphatase | Guanosine 3'-diphosphate 5'-triphosphate + H2O → GTP + Diphosphate | cytosol | 3.1.7.2 | k141_139_35 | -
Guanosine-5'-triphosphate,3'-diphosphate diphosphatase | Guanosine 3'-diphosphate 5'-triphosphate + H2O → H+ + Phosphate + Guanosine 3',5'-bis(diphosphate) | cytosol | 3.6.1.11, 3.6.1.40 | k141_139_258 or k141_247_207 | -
Hydroxyethylthiazole kinase | 4-Methyl-5-(2-hydroxyethyl)-thiazole + ATP → 4-Methyl-5-(2-phosphoethyl)-thiazole + ADP + H+ | cytosol | 2.7.1.50 | k141_139_182 | -
Hydroxymethylpyrimidine kinase (ATP) | 4-Amino-5-hydroxymethyl-2-methylpyrimidine + ATP → 4-Amino-2-methyl-5-phosphomethylpyrimidine + ADP + H+ | cytosol | 2.7.1.49 | k141_139_184 | -
Lipoyl-adenylate protein ligase | Lipoyl-AMP → AMP + Lipoate (protein bound) | cytosol | - | k141_45_50 | -
L threonine kinase | ATP + L-Threonine → ADP + H+ + L-Threonine O-3-phosphate | cytosol | 2.7.1.177 | k141_175_39 | -
NAD diphosphatase | H2O + NAD+ → AMP + 2 H+ + NMN | cytosol | 3.6.1.22, 3.6.1.9 | k141_247_539 or k141_45_44 | -
Nicotinamide-nucleotide adenylyltransferase | ATP + H+ + NMN → NAD+ + Diphosphate | cytosol | 2.7.7.1, 2.7.7.18 | k141_247_475 | -
NAD kinase | ATP + NAD+ → ADP + H+ + NADP+ | cytosol | 2.7.1.23 | k141_247_499 | -
NAD synthase (nh3) | ATP + Deamino-NAD+ + Ammonium → AMP + H+ + NAD+ + Diphosphate | cytosol | 6.3.1.5, 6.3.5.1 | k141_139_19 | -
Nicotinamidase | H2O + Nicotinamide → Nicotinate + Ammonium | cytosol | 3.5.1.19 | k141_247_394 | -
Nicotinic acid mononucleotide pyrophosphorylase | ATP + H2O + Nicotinate + 5-Phospho-alpha-D-ribose 1-diphosphate → ADP + Nicotinate D-ribonucleotide + Phosphate + Diphosphate | cytosol | 6.3.4.21 | k141_134_219 | -
Naphthoate synthase | O-Succinylbenzoyl-CoA → CoA + 1,4-Dihydroxy-2-naphthoate | cytosol | 4.1.3.36 | - | -
PDBL_3 | Dihydroxyacetone phosphate + L-Glutamine + D-Ribulose 5-phosphate → L-Glutamate + 3 H2O + H+ + Phosphate + Pyridoxal 5'-phosphate | cytosol | - | k141_78_100 and k141_78_101 | -
PDBL_4 | Dihydroxyacetone phosphate + L-Glutamine + Alpha-D-Ribose 5-phosphate → L-Glutamate + 3 H2O + H+ + Phosphate + Pyridoxal 5'-phosphate | cytosol | - | k141_78_100 and k141_78_101 | -
Porphobilinogen synthase | 2 5-Amino-4-oxopentanoate → 2 H2O + H+ + Porphobilinogen | cytosol | 4.2.1.24 | - | -
Pyridoxine kinase | ATP + Pyridoxine → ADP + H+ + Pyridoxine 5'-phosphate | cytosol | 2.7.1.35 | k141_247_154 | -
Pyridoxine 5'-phosphate oxidase (anaerboic | NAD+ + Pyridoxine 5'-phosphate → H+ + NADH + Pyridoxal 5'-phosphate | cytosol | - | - | -
Tyrosine lyase | S-Adenosyl-L-methionine + NADPH + L-Tyrosine → P-Cresol + 5'-Deoxyadenosine + Dehydroglycine + H+ + L-Methionine + NADP+ | cytosol | 4.1.99.19 | k141_134_377 | -
5'-deoxyadenosine nuclosidase | 5'-Deoxyadenosine + H2O → 5'-deoxyribose + Adenine | cytosol | - | - | -
Uroporphyrinogen-III synthase | Hydroxymethylbilane → H2O + Uroporphyrinogen III | cytosol | 4.2.1.75 | - | -
Uroporphyrinogen decarboxylase (uroporphyrinogen III) | 4 H+ + Uroporphyrinogen III → 4 CO2 + Coproporphyrinogen III | cytosol | 4.1.1.37 | - | -
Coproporphyrinogen oxidase (O2 required) | Coproporphyrinogen III + 2 H+ + O2 → 2 CO2 + 2 H2O + Protoporphyrinogen IX | cytosol | 1.3.3.3 | k141_247_315 | -
Protoporphyrinogen oxidase (aerobic) | 1.5 O2 + Protoporphyrinogen IX → 3 H2O + Protoporphyrin | cytosol | 1.3.3.4 | - | -
Ferrochelatase | Fe2+ + Protoporphyrin → 2 H+ + Protoheme | cytosol | 4.99.1.1 | - | -
Oxygen Independent coproporphyrinogen-III oxidase | 2 S-Adenosyl-L-methionine + Coproporphyrinogen III → 2 CO2 + 2 5'-Deoxyadenosine + 2 L-Methionine + Protoporphyrinogen IX | cytosol | 1.3.98.3, 1.3.99.22 | k141_247_315 | -
Aspartate 1-decarboxylase | L-Aspartate + H+ → Beta-Alanine + CO2 | cytosol | 4.1.1.11, 4.1.1.15 | - | -
Pantothenate synthase | Beta-Alanine + ATP + (R)-Pantoate → AMP + H+ + (R)-Pantothenate + Diphosphate | cytosol | 6.3.2.1 | k141_247_435 | -
Pantothenate kinase | ATP + (R)-Pantothenate → D-4'-Phosphopantothenate + ADP + H+ | cytosol | 2.7.1.33 | k141_247_9 | -
Phosphopantothenate-cysteine ligase | D-4'-Phosphopantothenate + CTP + L-Cysteine → N-((R)-4-Phosphopantothenoyl)-L-cysteine + CMP + H+ + Diphosphate | cytosol | 6.3.2.5 | k141_247_10 | -
Phosphopantothenoylcysteine decarboxylase | N-((R)-4-Phosphopantothenoyl)-L-cysteine + H+ → CO2 + Pantetheine 4'-phosphate | cytosol | 4.1.1.36 | k141_247_10 | -
Pantetheine-phosphate adenylyltransferase | ATP + H+ + Pantetheine 4'-phosphate → Dephospho-CoA + Diphosphate | cytosol | 2.7.7.3 | k141_134_225 or k141_247_235 | -
Dephospho-CoA kinase | ATP + Dephospho-CoA → ADP + CoA + H+ | cytosol | 2.7.1.24 | k141_247_235 | -
L-aspartate oxidase | L-Aspartate + Fumarate → H+ + Iminoaspartate + Succinate | cytosol | 1.5.99 | - | -
Quinolinate synthase | Dihydroxyacetone phosphate + Iminoaspartate → 2 H2O + Phosphate + Quinolinate | cytosol | 2.5.1.72 | - | -
Nicotinate-nucleotide diphosphorylase (carboxylating) | 2 H+ + 5-Phospho-alpha-D-ribose 1-diphosphate + Quinolinate → CO2 + Nicotinate D-ribonucleotide + Diphosphate | cytosol | 2.4.2.19 | - | -
3-methyl-2-oxobutanoate hydroxymethyltransferase | 3-Methyl-2-oxobutanoate + H2O + 5,10-Methylenetetrahydrofolate → 2-Dehydropantoate + 5,6,7,8-Tetrahydrofolate | cytosol | 2.1.2.11 | - | -
2-dehydropantoate 2-reductase | 2-Dehydropantoate + H+ + NADPH → NADP+ + (R)-Pantoate | cytosol | 1.1.1.169 | k141_175_2 or k141_247_35 | -
4-Hydroxy-L-threonine kinase | 4-Hydroxy-L-threonine + ATP → ADP + H+ + O-Phospho-4-hydroxy-L-threonine | cytosol | 2.7.1 | - | -
4-Hydroxy-L-threonine synthase | H2O + O-Phospho-4-hydroxy-L-threonine → 4-Hydroxy-L-threonine + Phosphate | cytosol | 4.2.3.1 | k141_247_479 | -

Genes: k141_247_479, k141_175_40, k141_247_267, k141_247_461, k141_247_478, k141_247_338, k141_134_19, k141_172_6, k141_247_315, k141_134_26, k141_134_49, k141_134_50, k141_139_114, k141_134_61, k141_134_25, k141_139_49, k141_139_108, k141_247_234, k141_121_22, k141_177_9, k141_247_19, k141_44_3, k141_247_235, k141_175_2, k141_247_35, k141_139_196, k141_247_49, k141_139_106, k141_134_87, k141_175_23, k141_139_35, k141_139_65, k141_134_271, k141_139_192, k141_134_27, k141_139_258, k141_247_207, k141_139_182, k141_139_184, k141_45_50, k141_175_39, k141_139_195, k141_247_229, k141_134_179, k141_247_539, k141_45_44, k141_247_499, k141_139_19, k141_134_219, k141_247_475, k141_247_394, k141_134_342, k141_247_435, k141_78_100, k141_78_101, k141_134_135, k141_139_138, k141_139_21, k141_247_154, k141_247_9, k141_247_10, k141_134_225, k141_134_221, k141_134_376, k141_134_377, k141_247_278, k141_134_375

Subsystem: Cofactor and Prosthetic Group Biosynthesis